Organism: Saccharomyces cerevisiae
Category: Metabolite Pathway / Metabolic

Steps
1. Hydrogen Ion + Glycerone phosphate + NADPH => NADP + Glycerol 3-phosphate
2. (2E)-Hexadecenoyl-CoA + Glycerol 3-phosphate => Coenzyme A + 1-palmitoylglycerol 3-phosphate; catalyst: Glycerol-3-phosphate O-acyltransferase (GPT2, SCT1)
3. Palmityl-CoA + 1-palmitoylglycerol 3-phosphate => Coenzyme A + PA(10:0/14:1(11Z)); catalyst: oleoyl-CoA: lysophosphatidate acyltransferase (LOA1, ALE1, TGL4, SLC1, TGL5)
4. Transport: PA(10:0/14:1(11Z)) [Endoplasmic Reticulum] => PA(10:0/14:1(11Z)) [Mitochondrial Outer Membrane]; transporter: ERMES COMPLEX (MMM1, MDM12, MDM10, MDM34)
5. Transport: PA(10:0/14:1(11Z)) [Mitochondrial Outer Membrane] => PA(10:0/14:1(11Z)) [Inner Membrane]; transporter: Ups1/Mdm35p heterodimer (UPS1, MDM35)
6. Cytidine triphosphate + Hydrogen Ion + PA(10:0/14:1(11Z)) => CDP-DG(10:0/14:1(11Z)) + Pyrophosphate; catalyst: Phosphatidate cytidylyltransferase (CDS1, TAM41); EC 2.7.7.41
7. CDP-DG(10:0/14:1(11Z)) + Glycerol 3-phosphate => Cytidine monophosphate + PGP(16:0/16:0) + Hydrogen Ion; catalyst: CDP-diacylglycerol--glycerol-3-phosphate 3-phosphatidyltransferase (PGS1); EC 2.7.8.5
8. Water + PGP(16:0/16:0) => PG(16:0/16:0) + Phosphate; catalyst: Phosphatidylglycerophosphatase GEP4, mitochondrial (GEP4); EC 3.1.3.27
9. PG(16:0/16:0) + CDP-DG(20:1(11Z)/28:1(11Z)) => Cytidine monophosphate + CL(10:0/14:1(11Z)/20:1(11Z)/28:1(11Z)) + Hydrogen Ion; catalyst: Cardiolipin synthase (CMP-forming) (CRD1); EC 2.7.8.41
10. CL(10:0/14:1(11Z)/20:1(11Z)/28:1(11Z)) => CL(10:0/14:1(11Z)/20:1(11Z)/28:1(11Z)) (the change is not specified)
11. CL(10:0/14:1(11Z)/20:1(11Z)/28:1(11Z)) => 1-MLCL(0:0/16:0/16:0/16:0); catalyst: lipase Cldp1 (CENPK1137D_3078)
12. 1-MLCL(0:0/16:0/16:0/16:0) => 2-MLCL(16:0/16:0/16:0/0:0)
13. 2-MLCL(16:0/16:0/16:0/0:0) => 2-MLCL(16:0/16:0/16:0/0:0) (the change is not specified)
14. 2-MLCL(16:0/16:0/16:0/0:0) => CL(10:0/14:1(11Z)/20:1(11Z)/28:1(11Z)); catalyst: transacylase Taz1p (CENPK1137D_1833)

Proteins
Glycerol-3-phosphate O-acyltransferase 2 (GPT2, P36148); Glycerol-3-phosphate O-acyltransferase 1 (SCT1, P32784); acyl-CoA:lyso-phospholipid acyltransferase (ALE1, Q08548); Probable 1-acyl-sn-glycerol-3-phosphate acyltransferase (SLC1, P33333); Lipase 4 (TGL4, P36165); Lysophosphatidic acid:oleoyl-CoA acyltransferase 1 (LOA1, Q06508); Lipase 5 (TGL5, Q12043); CDP-diacylglycerol--glycerol-3-phosphate 3-phosphatidyltransferase (PGS1, P25578); Phosphatidate cytidylyltransferase, mitochondrial (TAM41, P53230); Phosphatidylglycerophosphatase GEP4, mitochondrial (GEP4, P38812); Protein UPS1, mitochondrial (UPS1, Q05776); Mitochondrial distribution and morphology protein 34 (MDM34, P53083); Phosphatidate cytidylyltransferase (CDS1, P38221); Mitochondrial distribution and morphology protein 35 (MDM35, O60200); Maintenance of mitochondrial morphology protein 1 (MMM1, P41800); Mitochondrial distribution and morphology protein 10 (MDM10, P18409); Mitochondrial distribution and morphology protein 12 (MDM12, Q92328); Cardiolipin synthase (CMP-forming) (CRD1, Q07560); lipase Cldp1 (CENPK1137D_3078, N1P9W4); transacylase Taz1p (CENPK1137D_1833, N1NWI7)

Metabolites
(2E)-Hexadecenoyl-CoA; 1-MLCL(0:0/16:0/16:0/16:0); 1-palmitoylglycerol 3-phosphate; 2-MLCL(16:0/16:0/16:0/0:0); CDP-DG(10:0/14:1(11Z)); CDP-DG(20:1(11Z)/28:1(11Z)); CL(10:0/14:1(11Z)/20:1(11Z)/28:1(11Z)); Coenzyme A; Cytidine monophosphate; Cytidine triphosphate; Glycerol 3-phosphate; Glycerone phosphate; Hydrogen Ion; NADP; NADPH; PA(10:0/14:1(11Z)); PG(16:0/16:0); PGP(16:0/16:0); Palmityl-CoA; Phosphate; Pyrophosphate; Water

Description
The biosynthesis of cardiolipin (CL) begins in the endoplasmic reticulum. Glycerone phosphate interacts with an NADPH resulting in the release of NADP and glycerol 3-phosphate. Glycerol 3-phosphate reacts with glycerol-3-phosphate O-acyltransferase resulting in the release of 1-acyl-sn-glycerol 3-phosphate (lysophosphatidic acid or LysoPA). The resulting compound reacts with an acyl-CoA via lysophosphatidate acyltransferase, resulting in the release of a phosphatidic acid (PA or 1,2-diacyl-sn-glycerol 3-phosphate). Phosphatidic acid is transported to the mitochondrial outer membrane. Once in, it gets transported into the mitochondrial inner membrane. The phosphatidic acid reacts with cytidine triphosphate through a phosphatidate cytidyltransferase resulting in the release of a CDP-diacylglycerol (CDP-DG). The resulting compound reacts with a glycerol 3-phosphate through a CDP-diacylglycerol-glycerol-3-phosphate 3-phosphatidyltransferase resulting in the release of cytidine monophosphate and phosphatidylglycerophosphate (PGP). PGP reacts with phosphatidylglycerophosphatase GEP4 resulting in the release of phosphatidylglycerol (PG). PG reacts with a CDP-DG through a cardiolipin synthase resulting in the release of CL and cytidine monophosphate. Cardiolipin remodelling begins with the removal of an acyl chain to form 1-monolysocardiolipin (1-MLCL) via the lipase Cld1p. This is followed by the enzyme Taz1p transferring an acyl chain from a phospholipid (e.g. phosphatidylcholine) to reform cardiolipin.

References
PMID 8196651, PMID 7961476, PMID 15210723, PMID 7476212, PMID 8789261, PMID 9169874, PMID 11544256, PMID 8196765, PMID 24374639, PMID 7608137, PMID 1332308, PMID 8972579, PMID 8203164

Pathway: Cardiolipin Biosynthesis CL(10:0/14:1(11Z)/20:1(11Z)/28:1(11Z)) (SMP0003656, PW004454)